akk_GCF_000020225.1 (Zhangjyfree/fast-mic-manuscript): L-isoleucine biosynthesis III
Organism: an organism or community that the file does not name
22 reactions and 5 genes.

- H+ + Methyloxaloacetate -> CO2 + 2-Oxobutyrate in the cytosol. methyloxaloacetate carboxy-lyase (2-oxobutanoate-forming) (EC 4.1.1.112), encoded by NC_010655_1_205.
- 2-Hydroxyethyl-ThPP + 2-Oxobutyrate <-> TPP + 2-Aceto-2-hydroxybutanoate in the cytosol. (S)-2-Aceto-2-hydroxybutanoate pyruvate-lyase (carboxylating) (EC 2.2.1.6), encoded by NC_010655_1_1653.
- H+ + Pyruvate + TPP -> CO2 + 2-Hydroxyethyl-ThPP in the cytosol. pyruvate:thiamin diphosphate acetaldehydetransferase (decarboxylating) (EC 2.2.1.6), encoded by NC_010655_1_1653 and NC_010655_1_889.
- ALCTT + TPP <-> Pyruvate + 2-Hydroxyethyl-ThPP in the cytosol. 2-Acetolactate pyruvate-lyase (carboxylating) (EC 2.2.1.6), encoded by NC_010655_1_1653.
- H+ + 2 Pyruvate -> CO2 + ALCTT in the cytosol. pyruvate:pyruvate acetaldehydetransferase (decarboxylating) (EC 2.2.1.6), encoded by NC_010655_1_1653.
- H+ + ALCTT + NADPH -> NADP + 2,3-Dihydroxy-isovalerate in the cytosol. 2,3-Dihydroxy-3-methylbutanoate:NADP+ oxidoreductase (isomerizing) (EC 1.1.1.86), encoded by NC_010655_1_1180.
- 2,3-Dihydroxy-isovalerate -> H2O + 3-Methyl-2-oxobutanoate in the cytosol. 2,3-Dihydroxy-3-methylbutanoate hydro-lyase (EC 4.2.1.9), encoded by NC_010655_1_1115.
- 2-Oxoglutarate + L-Valine <-> L-Glutamate + 3-Methyl-2-oxobutanoate in the cytosol. L-Valine:2-oxoglutarate aminotransferase (EC 2.6.1.42), no gene assigned.
- 2-Oxoglutarate + L-Leucine <-> L-Glutamate + 4MOP in the cytosol. L-Leucine:2-oxoglutarate aminotransferase (EC 2.6.1.42), no gene assigned.
- 2-Oxoglutarate + L-Isoleucine <-> L-Glutamate + 3MOP in the cytosol. L-Isoleucine:2-oxoglutarate aminotransferase (EC 2.6.1.42), no gene assigned.
- NADP + 2,3-Dihydroxy-isovalerate <-> H+ + NADPH + 2-Oxo-3-hydroxyisovalerate in the cytosol. (R)-2,3-Dihydroxy-3-methylbutanoate:NADP+ oxidoreductase (isomerizing) (EC 1.1.1.86), encoded by NC_010655_1_1180.
- (2S)-2-hydroxy-2-methyl-3-oxobutanoate <-> 2-Oxo-3-hydroxyisovalerate in the cytosol. (S)-2-Acetolactate methylmutase (EC 1.1.1.86), encoded by NC_010655_1_1180.
- H+ + Pyruvate + 2-Oxobutyrate -> CO2 + 2-Aceto-2-hydroxybutanoate in the cytosol. pyruvate:2-oxobutanoate acetaldehydetransferase (decarboxylating) (EC 2.2.1.6), encoded by NC_010655_1_1653.
- 2-Aceto-2-hydroxybutanoate <-> (R)-3-Hydroxy-3-methyl-2-oxopentanoate in the cytosol. (S)-2-Aceto-2-hydroxybutanoate:NADP+ oxidoreductase (isomerizing) (EC 1.1.1.86), encoded by NC_010655_1_1180.
- NADP + 2,3-Dihydroxy-3-methylvalerate <-> H+ + NADPH + (R)-3-Hydroxy-3-methyl-2-oxopentanoate in the cytosol. (R)-2,3-Dihydroxy-3-methylpentanoate:NADP+ oxidoreductase (isomerizing) (EC 1.1.1.86), encoded by NC_010655_1_1180.
- H+ + NADPH + 2-Aceto-2-hydroxybutanoate <-> NADP + 2,3-Dihydroxy-3-methylvalerate in the cytosol. ketol-acid reductoisomerase (2-Acetolactate) (EC 1.1.1.86), encoded by NC_010655_1_1180.
- 2,3-Dihydroxy-3-methylvalerate -> H2O + 3MOP in the cytosol. (R)-2,3-Dihydroxy-3-methylpentanoate hydro-lyase (EC 4.2.1.9), encoded by NC_010655_1_1115.
- 2,3-Dihydroxy-3-methylvalerate -> H2O + (R)-2-Oxo-3-methylpentanoate in the cytosol. dihydroxy-acid dehydratase (2,3-dihydroxy-3-methylpentanoate) (EC 4.2.1.9), encoded by NC_010655_1_1115.
- H+ + 2 Pyruvate -> CO2 + (2S)-2-hydroxy-2-methyl-3-oxobutanoate in the cytosol. pyruvate:pyruvate acetaldehydetransferase (decarboxylating) (EC 2.2.1.6), encoded by NC_010655_1_1653.
- NADP + (2R)-2,3-dihydroxy-3-methylbutanoate <-> H+ + NADPH + (2S)-2-hydroxy-2-methyl-3-oxobutanoate in the cytosol. (R)-2,3-Dihydroxy-3-methylbutanoate:NADP+ oxidoreductase (isomerizing) (EC 1.1.1.86), encoded by NC_010655_1_1180.
- TPP + (2S)-2-hydroxy-2-methyl-3-oxobutanoate <-> Pyruvate + 2-Hydroxyethyl-ThPP in the cytosol. (S)-2-Acetolactate pyruvate-lyase (carboxylating) (EC 2.2.1.6), encoded by NC_010655_1_1653.
- (2R)-2,3-dihydroxy-3-methylbutanoate -> H2O + 3-Methyl-2-oxobutanoate in the cytosol. (R)-2,3-Dihydroxy-3-methylbutanoate hydro-lyase (EC 4.2.1.9), encoded by NC_010655_1_1115.

Genes: NC_010655_1_1653, NC_010655_1_889, NC_010655_1_205, NC_010655_1_1115, NC_010655_1_1180